One subsystem of iRC1080-Chapman3 (JamesOrr270/computational_approaches_to_biology), a genome-scale metabolic model of an organism or community that the file does not name: 3 reactions and 3 genes.

1. alanine---glyoxylate aminotransferase
   L-Alanine + Glyoxylate → Glycine + Pyruvate  (mitochondria)
   Genes: CRv4_Au5.s3.g10803.t1

2. alanine---glyoxylate aminotransferase, glyoxysome
   L-Alanine + Glyoxylate → Glycine + Pyruvate  (glyoxysome)
   Genes: CRv4_Au5.s3.g10803.t1

3. aspartate aminotransferase, chloroplast, EC 2.6.1.1
   2-Oxoglutarate + L-Aspartate ⇌ L-Glutamate + Oxaloacetate  (chloroplast)
   Genes: CRv4_Au5.s2.g8757.t1 or CRv4_Au5.s2.g9246.t1

Subsystem: Alanine and aspartate metabolism;Glycine, serine and threonine metabolism